Oxidative Phosphorylation in Clostridium celatum DSM 1785
Subsystem of EMBL GEMs Clostridium celatum DSM 1785, a genome-scale metabolic model of Clostridium celatum DSM 1785. It holds 6 reactions and 5 genes.
The model file names no subsystems; reactions are grouped by the subsystem or pathway that their identifiers have in BiGG, VMH, KEGG or MetaCyc, so a group may be only a fragment of its pathway.

1. Calcium transport via ABC system (CA2abc), EC 3.6.3.8
   ATP [cytosol] + H2O [cytosol] + Calcium [extracellular space] -> ADP [cytosol] + Calcium [cytosol] + H+ [cytosol] + Phosphate [cytosol]
   Genes: WP_005209881.1

2. Dimethyl sulfoxide reductase (Demethylmenaquinol 8) (DMSOR2e)
   2-Demethylmenaquinol 8 [cytosol] + Dimethyl sulfoxide [extracellular space] -> 2-Demethylmenaquinone 8 [cytosol] + Dimethyl sulfide [extracellular space] + H2O [extracellular space]

3. L-Lactate dehydrogenase (ubiquinone) (L_LACD2), EC 1.1.2.3
   L-Lactate + Ubiquinone-8 -> Pyruvate + Ubiquinol-8  (cytosol)
   Genes: WP_005211283.1

4. L-Lactate dehydrogenase (menaquinone) (L_LACD3), EC 1.1.2.3
   L-Lactate + Menaquinone 8 -> Menaquinol 8 + Pyruvate  (cytosol)
   Genes: WP_005211283.1

5. Nitrite Reductase (NADH) (NTRIR2x), EC 1.7.1.4
   5 H+ + 3 NADH + Nitrite -> 2 H2O + 3 NAD+ + Ammonium  (cytosol)
   Genes: WP_005210901.1

6. Thioredoxin reductase (NADPH) (TRDR), EC 1.8.1.9
   H+ + NADPH + Oxidized thioredoxin -> NADP+ + Reduced thioredoxin  (cytosol)
   Genes: WP_005213756.1 or WP_005213797.1

Genes: WP_005209881.1, WP_005211283.1, WP_005210901.1, WP_005213756.1, WP_005213797.1